Alanine, aspartate and glutamate metabolism - Pseudomonas sp. MPC6
KEGG pathway psmp00250
Organism: Pseudomonas sp. MPC6
The steps and any description are KEGG's general ones. This genome's genes are matched to them by orthology.
Only part of this genome's gene assignments is listed here.
Class: Metabolism > Amino acid metabolism

Reactions:
L-Aspartate => Fumarate. L-Aspartate <=> Fumarate + Ammonia (R00490, EC 4.3.1.1). Catalysed by aspartate ammonia-lyase: aspA (ELQ88_02285).
L-Aspartate => N-Carbamoyl-L-aspartate. Carbamoyl phosphate + L-Aspartate <=> Orthophosphate + N-Carbamoyl-L-aspartate (R01397, EC 2.1.3.2). Catalysed by aspartate carbamoyltransferase catalytic subunit: ELQ88_33045.
